starch biosynthesis in an organism or community that the file does not name
Subsystem of output_orthofinder_from_HS (PaulineGHG/aucomana), a genome-scale metabolic model of an organism or community that the file does not name. It holds 6 reactions and 5 genes.

1. glucose-1-phosphate adenylyltransferase (GLUC1PADENYLTRANS-RXN)
   H+ + ATP + α-D-glucopyranose 1-phosphate => ADP-α-D-glucose + diphosphate  (cytosol)
   Genes: EC042_3697

2. starch synthase (GLYCOGENSYN-RXN)
   ADP-α-D-glucose + a (1→4)-α-D-glucan <=> ADP + a (1→4)-α-D-glucan  (cytosol)
   Genes: EC042_3696

3. 1,4-alpha-glucan branching enzyme (RXN-14371)
   a (1→4)-α-D-glucan => a (1,6)-α-D-glucosyl-(1,4)-α-glucan  (cytosol)
   Genes: EC042_3699

4. phosphoglucomutase, alpha-D-glucose phosphate-specific (PHOSPHOGLUCMUT-RXN)
   α-D-glucopyranose 1-phosphate <=> D-glucopyranose 6-phosphate  (cytosol)
   Genes: EC042_0716

5. glucose-6-phosphate isomerase (PGLUCISOM-RXN)
   D-glucopyranose 6-phosphate <=> β-D-fructofuranose 6-phosphate  (cytosol)
   Genes: EC042_4395

6. 1,4-alpha-glucan branching enzyme (RXN-14372)
   α-amylose => amylopectin  (cytosol)
   Genes: EC042_3699

Genes: EC042_3697, EC042_3696, EC042_4395, EC042_0716, EC042_3699